KBase model GCF_000009345.1: One carbon pool by folate
Organism: Yersinia enterocolitica subsp. enterocolitica 8081
8 reactions and 5 genes.
The model file names no subsystems; reactions are grouped by the subsystem or pathway that their identifiers have in BiGG, VMH, KEGG or MetaCyc, so a group may be only a fragment of its pathway.

reaction | equation | compartment | EC | gene rule | PMID
rxn00910_c0: 5-methyltetrahydrofolate:NADP+ oxidoreductase | NADP + 5-Methyltetrahydrofolate <=> NADPH + H+ + 5-10-Methylenetetrahydrofolate | cytosol | 1.5.1.20 | YE0114 | -
rxn00907_c0: 5,10-methylenetetrahydrofolate:NADP+ oxidoreductase | NADP + 5-10-Methylenetetrahydrofolate <=> NADPH + 5-10-Methenyltetrahydrofolate | cytosol | 1.5.1.5 | YE3045 | -
rxn01211_c0: 5,10-Methenyltetrahydrofolate 5-hydrolase(decyclizing) | H2O + 5-10-Methenyltetrahydrofolate <=> H+ + 10-Formyltetrahydrofolate | cytosol | 3.5.4.9 | YE1997 or YE3045 | -
rxn00690_c0: Formate:tetrahydrofolate ligase (ADP-forming) | ATP + Formate + Tetrahydrofolate <=> ADP + Phosphate + 10-Formyltetrahydrofolate | cytosol | 6.3.4.3 | YE1997 | -
rxn04954_c0: 5-methyltetrahydrofolate:NAD+ oxidoreductase | NAD + 5-Methyltetrahydrofolate <=> NADH + H+ + 5-10-Methylenetetrahydrofolate | cytosol | 1.5.1.20 | YE0114 | -
rxn01653_c0: 5-Formyltetrahydrofolate cyclo-ligase (ADP-forming) | ATP + 5-Formyltetrahydrofolate => ADP + Phosphate + 5-10-Methenyltetrahydrofolate | cytosol | 6.3.3.2 | YE3399 | -
rxn00686_c0: 5,6,7,8-Tetrahydrofolate:NADP+ oxidoreductase | NADP + Tetrahydrofolate <=> NADPH + H+ + Dihydrofolate | cytosol | 1.5.1.3 | YE0626 | -
rxn01602_c0: Dihydrofolate:NADP+ oxidoreductase | NADP + Dihydrofolate <=> NADPH + H+ + Folate | cytosol | 1.5.1.3 | YE0626 | -

Genes: YE0114, YE3045, YE1997, YE3399, YE0626